AGORA2 Escherichia coli KTE134: Biotin metabolism
Organism: Escherichia coli KTE134
19 reactions and 12 genes.

1. 8-amino-7-oxononanoate synthase (AOXSr), EC 2.3.1.47
   L-alanine + H+ + Pimeloyl-CoA ⇌ 8-Amino-7-oxononanoate + CO2 + CoA  (cytosol)

2. adenosylmethionine-8-amino-7-oxononanoate transaminase (AMAOTr), EC 2.6.1.62
   8-Amino-7-oxononanoate + S-Adenosyl-L-methionine ⇌ S-Adenosyl-4-methylthio-2-oxobutanoate + 7,8-Diaminononanoate  (cytosol)
   Genes: 1182717.3.3539.peg

3. dethiobiotin synthase (DBTS), EC 6.3.3.3
   ATP + CO2 + 7,8-Diaminononanoate → ADP + Dethiobiotin + 3 H+ + phosphate  (cytosol)
   Genes: 1182717.3.3543.peg or 1182717.3.4995.peg

4. Biotin synthase (BTS4), EC 2.8.1.6
   S-Adenosyl-L-methionine + Dethiobiotin + Sulfur → Biotin + 5-Deoxyadenosine + H+ + L-methionine  (cytosol)
   Genes: 1182717.3.3540.peg

5. Biotin-amide amidohydrolase (BAAH)
   Biotin amide + H2O ⇌ Biotin + Ammonium  (cytosol)
   Genes: WP_001309894.1 or A1YK_RS22380

6. Biotin sulfoxide reductase (BSORx), EC 1.-.-.-
   d-biotin d-sulfoxide + H+ + NADH → Biotin + H2O + NAD+  (cytosol)
   Genes: A1YK_RS20330

7. Biotin sulfoxide reductase (BSORy), EC 1.-.-.-
   d-biotin d-sulfoxide + H+ + NADPH → Biotin + H2O + NADP+  (cytosol)
   Genes: A1YK_RS20330

8. biotin-carboxyl-carrier-protein:carbon-dioxide ligase (ADP-forming) (BTNCLi)
   Holocarboxylase (biotin covalent bound to Lys residue of apoC) + ATP + Bicarbonate → ADP + Carboxybiotin-carboxyl-carrier protein + H+ + phosphate  (cytosol)
   Genes: (unknown gene and A1YK_RS18750 and A1YK_RS22445 and A1YK_RS18755) or WP_000815527.1

9. Biotinidase (Biotin) (BTND1), EC 3.5.1.12
   Biocytin + H2O → Biotin + L-lysine  (cytosol)
   Genes: WP_001309894.1 or A1YK_RS22380

10. Malonyl-CoA methyltransferase BioC (MALCOAMT), EC 2.1.1.197
   S-Adenosyl-L-methionine + Malonyl-CoA → S-Adenosyl-L-homocysteine + Malonyl-CoA methyl ester  (cytosol)

11. Malonyl-CoA condensation catalyzed by FabH (MALCOACD)
   H+ + Malonyl-[acyl-carrier protein] + Malonyl-CoA methyl ester → 3-ketoglutaryl-ACP methyl ester + CO2 + CoA  (cytosol)

12. 3-ketoacyl-ACP-reductase (FabG) (3OAACPR1)
   3-ketoglutaryl-ACP methyl ester + H+ + NADPH → 3-hydroxyglutaryl-ACP methyl ester + NADP+  (cytosol)

13. 3-hydroxyacyl-ACP-dehydratase (FabZ) (3HACPR1)
   3-hydroxyglutaryl-ACP methyl ester → Enoylglutaryl-ACP methyl ester + H2O  (cytosol)

14. Enoyl-ACP-reductase (FabI) (EACPR1)
   Enoylglutaryl-ACP methyl ester + H+ + NADPH → Glutaryl-ACP methyl ester + NADP+  (cytosol)

15. Glutaryl-ACP condensation catalyzed by FabB or FabF (GACPCD)
   Glutaryl-ACP methyl ester + H+ + Malonyl-[acyl-carrier protein] → 3-ketopimeloyl-ACP methyl ester + acyl carrier protein + CO2  (cytosol)

16. 3-ketoacyl-ACP-reductase (FabG) (3OAACPR2)
   3-ketopimeloyl-ACP methyl ester + H+ + NADPH → 3-hydroxypimeloyl-ACP methyl ester + NADP+  (cytosol)

17. 3-hydroxyacyl-ACP-dehydratase (FabZ) (3HACPR2)
   3-hydroxypimeloyl-ACP methyl ester → Enoylpimeloyl-ACP methyl ester + H2O  (cytosol)

18. Enoyl-ACP-reductase (FabI) (EACPR2)
   Enoylpimeloyl-ACP methyl ester + H+ + NADPH → NADP+ + Pimeloyl-ACP methyl ester  (cytosol)

19. Cleavage of ester from pimeloyl-ACP methyl ester (BioH) (PMACPME), EC 3.1.1.85
   H2O + Pimeloyl-ACP methyl ester → H+ + methanol + Pimeloyl-ACP  (cytosol)
   Genes: 1182717.3.1121_4.peg